superpathway of chorismate metabolism in Lactiplantibacillus plantarum
Subsystem of Lactobacillus plantarum strain LZ227 (Tjmoutinho/Lactobacillus), a genome-scale metabolic model of Lactiplantibacillus plantarum. It holds 3 reactions and 2 genes.
The model file names no subsystems; reactions are grouped by the subsystem or pathway that their identifiers have in BiGG, VMH, KEGG or MetaCyc, so a group may be only a fragment of its pathway.

1. GTP 7,8-8,9-dihydrolase (rxn00299_c), EC 3.5.4.16
   H2O + GTP -> Formate + H+ + 7,8-Dihydroneopterin 3'-triphosphate  (cytosol)
   Genes: 1590_._266_._peg_._2718 or 1590_._266_._peg_._2690

2. 1,4-dihydroxy-2-naphthoate octaprenyltransferase (rxn08333_c), EC 2.5.1.74
   1-4-Dihydroxy-2-naphthoate + Farnesylfarnesylgeraniol -> CO2 + PPi + 2-Demethylmenaquinol 8  (cytosol)

3. S-adenosylmethione:2-demthylmenaquinole methyltransferase (menaquinone 8) (rxn08130_c), EC 2.1.1.163
   S-Adenosyl-L-methionine + 2-Demethylmenaquinol 8 -> S-Adenosyl-homocysteine + H+ + Menaquinol 8  (cytosol)

Genes: 1590_._266_._peg_._2718, 1590_._266_._peg_._2690